ModelinRefCondition_dad_5 (SystemsBioinformatics/cbmpy): Alanine and Aspartate Metabolism
Organism: an organism or community that the file does not name
6 reactions.
The model file names no subsystems; reactions are grouped by the subsystem or pathway that their identifiers have in BiGG, VMH, KEGG or MetaCyc, so a group may be only a fragment of its pathway.

reaction | equation | compartment | EC | gene rule | PMID
ALAR: alanine racemase | L-Alanine ⇌ D-Alanine | cytosol | 5.1.1.1 | - | -
ASADi: aspartate-semialdehyde dehydrogenase, irreversible | H+ + NADPH + 4-Phospho-L-aspartate → NADP+ + Phosphate + L-Aspartate 4-semialdehyde | cytosol | - | - | -
ASNN: L-asparaginase | H2O + L-Asparagine → L-Aspartate + Ammonium | cytosol | 3.5.1.1, 3.5.1.38, 3.5.5.4 | - | -
ASPTA: aspartate transaminase | 2-Oxoglutarate + L-Aspartate ⇌ L-Glutamate + Oxaloacetate | cytosol | 2.6.1.1 | - | -
ASPO1: L-aspartate oxidase | L-Aspartate + H2O + O2 → Ammonium + Oxaloacetate + Hydrogen peroxide | cytosol | 1.4.3.16, 1.4.3.2 | - | -
ASNS1: asparagine synthase (glutamine-hydrolysing) | ATP + H2O + L-Glutamine + L-Aspartate → H+ + Diphosphate + L-Glutamate + AMP + L-Asparagine | cytosol | 6.3.5.4 | - | -